Published model iAbaylyiV4: Reactions with no subsystem (part 1 of 2)
Organism: Acinetobacter baylyi ADP1
259 reactions and 176 genes.

1. atp maintenance requirement
   atp + h2o -> adp + phosphate + h+  (cytosol)

2. 3-demethylubiquinone-9 3-o-methyltransferase
   2-octaprenyl-3-methyl-5-hydroxy-6-methoxy-1,4-benzoquinone + s-adenosyl-l-methionine -> s-adenosyl-homocysteine + ubiquinone(40)  (cytosol)
   Genes: ubiG [ACIAD0044]

3. octanal monooxygenase (fmn-linked)
   1-octanal + fmnh2 + o2 -> octanoate + fmn + h2o  (cytosol)
   Genes: ACIAD_RS08440 [ACIAD1830]

4. cofactor assembly
   0.08 CoA + 0.07 fad + 0.07 fmn + 0.07 nadp + 0.07 nad + 0.08 protoheme + 0.08 pyridoxal 5'-phosphate + 0.08 siroheme + 0.08 s-adenosyl-l-methionine + 0.08 thf + 0.08 thiamine-pyrophosphate + 0.08 ubiquinone(40) + 0.08 undecaprenyl diphosphate -> 0.61 generic cofactor molecule (mass)  (cytosol)

5. overall biomass assembly
   0.002 generic fatty acid chain for free molecules (mass) [cytosol] + 40 atp [cytosol] + 0.032 generic cofactor molecule (mass) [cytosol] + 0.032 generic dna (mass) [cytosol] + 0.003 generic lipopolysaccharides (mass) [cytosol] + 0.028 generic peptidoglycan (mass) [extraorganism] + 0.041 generic phospholipid (mass) [cytosol] + 0.021 generic free polysaccharide (mass) [cytosol] + 0.633 generic protein (mass) [cytosol] + 0.2 generic rna (mass) [cytosol] + 0.002 triacylglycerol (mass) [cytosol] + 40 h2o [cytosol] + 0.006 generic wax esters (mass) [cytosol] -> 40 adp [cytosol] + 40 phosphate [cytosol]

6. fmn reductase
   fmnh2 + nad <-> fmn + nadh  (cytosol)
   Genes: msuE [ACIAD3470]

7. o-acylhomoserine sulfhydrylase
   o-acetyl-l-homoserine + l-cysteine -> acetate + cystathionine  (cytosol)
   Genes: ACIAD_RS10585 [ACIAD2314]

8. 2-c-methyl-d-erythritol 4-phosphate cytidylyltransferase
   2-c-methyl-d-erythritol-4-phosphate + ctp -> 4-diphosphocytidyl-2-c-methylerythritol + pyrophosphate  (cytosol)
   Genes: ispD [ACIAD1999]

9. 4-diphosphocytidyl-2-c-methyl-d-erythritol kinase
   atp + 4-diphosphocytidyl-2-c-methylerythritol -> adp + 4-diphosphocytidyl-2-c-methylerythritol 2-phosphate  (cytosol)
   Genes: ispE [ACIAD2903]

10. coumaryl-coa lyase
   coumaroyl-coa + h2o <-> 4-hydroxyphenyl-beta-hydroxypropionyl-coa  (cytosol)
   Genes: ACIAD_RS07960 [ACIAD1726]

11. 4-hydroxyphenyl-beta-hydroxypropionyl-coa lyase
   4-hydroxyphenyl-beta-hydroxypropionyl-coa <-> 4-hydroxybenzaldehyde + acetyl-coa  (cytosol)
   Genes: ACIAD_RS07960 [ACIAD1726]

12. 4-hydroxy-benzyl-alcohol dehydrogenase
   4-hydroxybenzyl alcohol + nad <-> 4-hydroxybenzaldehyde + nadh  (cytosol)
   Genes: areB [ACIAD1429] or ACIAD_RS07235 [ACIAD1578]

13. 3oxoacyl-coa thiolase (c18:1(c9))
   cis-3-oxooctadec-9-enoyl-coa + CoA <-> acetyl-coa + cis-hexadec-7-enoyl-coa  (cytosol)
   Genes: fadA [ACIAD0334] or pcaF [ACIAD1450] or pcaF [ACIAD1706] or ACIAD_RS09100 [ACIAD1977] or ACIAD_RS07780 [ACIAD1689] or ACIAD_RS13495 [ACIAD2988] or ACIAD_RS07195 [ACIAD1569]

14. 3,4-dihydroxyphenyl-beta-hydroxypropionyl-coa lyase
   3,4-dihydroxyphenyl-beta-hydroxypropionyl-coa <-> acetyl-coa + protocatechualdehyde  (cytosol)
   Genes: ACIAD_RS07960 [ACIAD1726]

15. 3oxoacyl-coa thiolase (c14:0)
   3-oxotetradecanoyl-coa + CoA <-> acetyl-coa + dodecanoyl-coa  (cytosol)
   Genes: fadA [ACIAD0334] or pcaF [ACIAD1450] or pcaF [ACIAD1706] or ACIAD_RS09100 [ACIAD1977] or ACIAD_RS07780 [ACIAD1689] or ACIAD_RS13495 [ACIAD2988] or ACIAD_RS07195 [ACIAD1569]

16. dicarboxylate 3oxoacyl-coa thiolase (c8:0)
   7-carboxy-3-oxoheptanoyl-coa + CoA <-> acetyl-coa + 5-carboxypentanoyl-coa  (cytosol)
   Genes: ACIAD_RS07780 [ACIAD1689]

17. 3oxoacyl-coa thiolase (c12:0)
   3-oxododecanoyl-coa + CoA <-> acetyl-coa + decanoyl-coa  (cytosol)
   Genes: fadA [ACIAD0334] or pcaF [ACIAD1450] or pcaF [ACIAD1706] or ACIAD_RS09100 [ACIAD1977] or ACIAD_RS07780 [ACIAD1689] or ACIAD_RS13495 [ACIAD2988] or ACIAD_RS07195 [ACIAD1569]

18. 3oxoacyl-coa thiolase (c6:0)
   3-oxoxyhexanoyl-coa + CoA <-> acetyl-coa + butanoyl-coa  (cytosol)
   Genes: fadA [ACIAD0334] or pcaF [ACIAD1450] or pcaF [ACIAD1706] or ACIAD_RS09100 [ACIAD1977] or ACIAD_RS07780 [ACIAD1689] or ACIAD_RS13495 [ACIAD2988] or ACIAD_RS07195 [ACIAD1569]

19. 3oxoacyl-coa thiolase (c5:0)
   3-oxopentanoyl-coa + CoA <-> acetyl-coa + propionyl-coa  (cytosol)
   Genes: fadA [ACIAD0334] or pcaF [ACIAD1450] or pcaF [ACIAD1706] or ACIAD_RS09100 [ACIAD1977] or ACIAD_RS07780 [ACIAD1689] or ACIAD_RS13495 [ACIAD2988] or ACIAD_RS07195 [ACIAD1569]

20. glucosamine-1-phosphate N-acetyltransferase
   acetyl-coa + glucosamine-1p -> CoA + n-acetyl-glucosamine-1-phosphate  (cytosol)
   Genes: glmU [ACIAD3575]

21. 3oxoacyl-coa thiolase (c14:1(c5))
   cis-3-oxotetradec-4-enoyl-coa + CoA <-> acetyl-coa + cis-dodec-3-enoyl-coa  (cytosol)
   Genes: fadA [ACIAD0334] or pcaF [ACIAD1450] or pcaF [ACIAD1706] or ACIAD_RS09100 [ACIAD1977] or ACIAD_RS07780 [ACIAD1689] or ACIAD_RS13495 [ACIAD2988] or ACIAD_RS07195 [ACIAD1569]

22. 3oxoacyl-coa thiolase (c10:0)
   3-oxodecanoyl-coa + CoA <-> acetyl-coa + octanoyl-coa  (cytosol)
   Genes: fadA [ACIAD0334] or pcaF [ACIAD1450] or pcaF [ACIAD1706] or ACIAD_RS09100 [ACIAD1977] or ACIAD_RS07780 [ACIAD1689] or ACIAD_RS13495 [ACIAD2988] or ACIAD_RS07195 [ACIAD1569]

23. 3oxoacyl-coa thiolase (c8:0)
   3-oxooctanoyl-coa + CoA <-> acetyl-coa + hexanoyl-coa  (cytosol)
   Genes: fadA [ACIAD0334] or pcaF [ACIAD1450] or pcaF [ACIAD1706] or ACIAD_RS09100 [ACIAD1977] or ACIAD_RS07780 [ACIAD1689] or ACIAD_RS13495 [ACIAD2988] or ACIAD_RS07195 [ACIAD1569]

24. 3oxoacyl-coa thiolase (c6:1(c4))
   trans-3-oxohex-4-enoyl-coa + CoA <-> acetyl-coa + crotonyl-coa  (cytosol)
   Genes: fadA [ACIAD0334] or pcaF [ACIAD1450] or pcaF [ACIAD1706] or ACIAD_RS09100 [ACIAD1977] or ACIAD_RS07780 [ACIAD1689] or ACIAD_RS13495 [ACIAD2988] or ACIAD_RS07195 [ACIAD1569]

25. dicarboxylate 3oxoacyl-coa thiolase (c7:0)
   3-oxotetradecanoyl-coa + CoA <-> acetyl-coa + glutaryl-coa  (cytosol)
   Genes: ACIAD_RS07780 [ACIAD1689]

26. 3oxoacyl-coa thiolase (c18:0)
   3-oxooctadecanoyl-coa + CoA <-> acetyl-coa + hexadecanoyl-coa  (cytosol)
   Genes: fadA [ACIAD0334] or pcaF [ACIAD1450] or pcaF [ACIAD1706] or ACIAD_RS09100 [ACIAD1977] or ACIAD_RS07780 [ACIAD1689] or ACIAD_RS13495 [ACIAD2988] or ACIAD_RS07195 [ACIAD1569]

27. dicarboxylate 3oxoacyl-coa thiolase (c10:0)
   9-carboxy-3-oxononanoyl-coa + CoA <-> acetyl-coa + 7-carboxyheptanoyl-coa  (cytosol)
   Genes: ACIAD_RS07780 [ACIAD1689]

28. 3oxoacyl-coa thiolase (c16:1(c7))
   cis-3-oxohexadec-7-enoyl-coa + CoA <-> acetyl-coa + cis-tetradec-4-enoyl-coa  (cytosol)
   Genes: fadA [ACIAD0334] or pcaF [ACIAD1450] or pcaF [ACIAD1706] or ACIAD_RS09100 [ACIAD1977] or ACIAD_RS07780 [ACIAD1689] or ACIAD_RS13495 [ACIAD2988] or ACIAD_RS07195 [ACIAD1569]

29. dicarboxylate 3oxoacyl-coa thiolase (c5:0)
   4-carboxy-3-oxobutanoyl-coa + CoA <-> acetyl-coa + malonyl-coa  (cytosol)
   Genes: ACIAD_RS07780 [ACIAD1689]

30. acyl-coa thiolase (c14:1(c5))
   cis-tetradec-4-enoyl-coa + h2o -> cis-tetradec-4-enoate + CoA  (cytosol)
   Genes: ACIAD_RS01595 [ACIAD0341] or ACIAD_RS14650 [ACIAD3231] or ACIAD_RS04715 [ACIAD1023]

31. acyl coa transferase (c14:1(c5))
   atp + cis-tetradec-4-enoate + CoA -> amp + cis-tetradec-4-enoyl-coa + pyrophosphate  (cytosol)
   Genes: ACIAD_RS08385 [ACIAD1818] or ACIAD_RS01110 [ACIAD0235] or ACIAD_RS07950 [ACIAD1724] or ACIAD_RS09665 [ACIAD2106]

32. acyl-coa dehydrogenase (c14:1(c5))
   cis-tetradec-4-enoyl-coa + fad -> trans,cis-tetradec-2,4-enoyl-coa + fadh2  (cytosol)
   Genes: ACIAD_RS02080 [ACIAD0452] or ACIAD_RS14785 [ACIAD3262] or ACIAD_RS11520 [ACIAD2537] or ACIAD_RS10420 [ACIAD2277] or ACIAD_RS08685 [ACIAD1886] or ACIAD_RS08400 [ACIAD1821] or ACIAD_RS08390 [ACIAD1819] or ACIAD_RS07835 [ACIAD1700] or ACIAD_RS07800 [ACIAD1693] or ACIAD_RS07375 [ACIAD1607] or ACIAD_RS06525 [ACIAD1413] or ACIAD_RS02840 [ACIAD0623] or ACIAD_RS02845 [ACIAD0624] or ACIAD_RS01980 [ACIAD0428] or ACIAD_RS01975 [ACIAD0427] or ACIAD_RS07945 [ACIAD1723] or ACIAD_RS10200 [ACIAD2226] or ACIAD_RS14455 [ACIAD3191] or ACIAD_RS07180 [ACIAD1566]

33. enoyl-coa hydratase (c14:1(c5))
   trans,cis-tetradec-2,4-enoyl-coa + h2o -> cis-3-hydroxytetradec-4-enoyl-coa  (cytosol)
   Genes: ACIAD_RS07795 [ACIAD1692] or ACIAD_RS07960 [ACIAD1726] or ACIAD_RS08395 [ACIAD1820] or ACIAD_RS08435 [ACIAD1829] or ACIAD_RS10750 [ACIAD2351] or ACIAD_RS13895 [ACIAD3073] or ACIAD_RS07385 [ACIAD1609] or fadB [ACIAD0335] or ACIAD_RS07380 [ACIAD1608] or ACIAD_RS07840 [ACIAD1701] or ACIAD_RS07175 [ACIAD1565] or ACIAD_RS11040 [ACIAD2416]

34. hydroxyacyl-coa dehydrogenase (c14:1(c5))
   cis-3-hydroxytetradec-4-enoyl-coa + nad -> cis-3-oxotetradec-4-enoyl-coa + nadh  (cytosol)
   Genes: fadB [ACIAD0335] or ACIAD_RS07175 [ACIAD1565] or ACIAD_RS11040 [ACIAD2416]

35. dicarboxylate acyl-coa dehydrogenase (c8:0)
   7-carboxyheptanoyl-coa + fad -> trans-7-carboxyhept-2-enoyl-coa + fadh2  (cytosol)
   Genes: ACIAD_RS07800 [ACIAD1693]

36. dicarboxylate enoyl-coa hydratase (c8:0)
   trans-7-carboxyhept-2-enoyl-coa + h2o -> 7-carboxy-3-hydroxyheptanoyl-coa  (cytosol)
   Genes: ACIAD_RS07795 [ACIAD1692]

37. dicarboxylate hydroxyacyl-coa dehydrogenase (c8:0)
   7-carboxy-3-hydroxyheptanoyl-coa + nad -> 7-carboxy-3-oxoheptanoyl-coa + nadh  (cytosol)
   Genes: ACIAD_RS07785 [ACIAD1690]

38. acyl-coa dehydrogenase (c16:0)
   hexadecanoyl-coa + fad -> trans-hexadec-2-enoyl-coa + fadh2  (cytosol)
   Genes: ACIAD_RS02080 [ACIAD0452] or ACIAD_RS14785 [ACIAD3262] or ACIAD_RS11520 [ACIAD2537] or ACIAD_RS10420 [ACIAD2277] or ACIAD_RS08685 [ACIAD1886] or ACIAD_RS08400 [ACIAD1821] or ACIAD_RS08390 [ACIAD1819] or ACIAD_RS07835 [ACIAD1700] or ACIAD_RS07800 [ACIAD1693] or ACIAD_RS07375 [ACIAD1607] or ACIAD_RS06525 [ACIAD1413] or ACIAD_RS02840 [ACIAD0623] or ACIAD_RS02845 [ACIAD0624] or ACIAD_RS01980 [ACIAD0428] or ACIAD_RS01975 [ACIAD0427] or ACIAD_RS07945 [ACIAD1723] or ACIAD_RS10200 [ACIAD2226] or ACIAD_RS14455 [ACIAD3191] or ACIAD_RS07180 [ACIAD1566]

39. enoyl-coa hydratase (c16:0)
   trans-hexadec-2-enoyl-coa + h2o -> 3-hydroxyhexadecanoyl-coa  (cytosol)
   Genes: ACIAD_RS07795 [ACIAD1692] or ACIAD_RS07960 [ACIAD1726] or ACIAD_RS08395 [ACIAD1820] or ACIAD_RS08435 [ACIAD1829] or ACIAD_RS10750 [ACIAD2351] or ACIAD_RS13895 [ACIAD3073] or ACIAD_RS07385 [ACIAD1609] or fadB [ACIAD0335] or ACIAD_RS07380 [ACIAD1608] or ACIAD_RS07840 [ACIAD1701] or ACIAD_RS07175 [ACIAD1565] or ACIAD_RS11040 [ACIAD2416]

40. hydroxyacyl-coa dehydrogenase (c16:0)
   3-hydroxyhexadecanoyl-coa + nad -> 3-oxohexadecanoyl-coa + nadh  (cytosol)
   Genes: fadB [ACIAD0335] or ACIAD_RS07175 [ACIAD1565] or ACIAD_RS11040 [ACIAD2416]

41. generic acyl-coa of triacylglycerol assembly
   0.022 tetradecanoyl-coa + 0.717 hexadecanoyl-coa + 0.052 cis-hexadec-7-enoyl-coa + 0.06 octadenoyl-coa + 0.149 cis-octadec-9-enoyl-coa <-> generic acyl-coa  (cytosol)

42. generic acyl-coa of wax assembly
   0.24 hexadecanoyl-coa + 0.315 cis-hexadec-7-enoyl-coa + 0.445 cis-octadec-9-enoyl-coa <-> generic acyl-coa  (cytosol)

43. wax ester synthase
   generic acyl-coa + generic acyl alcohol -> CoA + generic wax esters  (cytosol)
   Genes: dgaT [ACIAD0832]

44. carboxylesterase
   h2o + generic wax esters -> generic acyl alcohol + generic fatty acid chain coming from ester degradation  (cytosol)
   Genes: ACIAD_RS05205 [ACIAD1134] or ACIAD_RS16505 [ACIAD3648]

45. generic acyl-alcohol of wax assembly
   0.052 hexadecanol + 0.475 cis-hexadec-7-enol + 0.473 cis-octadec-9-enol <-> generic acyl alcohol  (cytosol)

46. generic fatty acid of wax assembly
   0.24 hexadecanoate + 0.315 cis-hexadec-7-enoate + 0.445 cis-octadec-9-enoate <-> generic fatty acid chain coming from ester degradation  (cytosol)

47. conversion to ""mass"" metabolite of wax
   generic wax esters <-> 0.5013 generic wax esters (mass)  (cytosol)

48. fatty acyl-coa reductase (c16:0)
   hexadecanoyl-coa + nadph <-> hexadecanal + CoA + nadp  (cytosol)
   Genes: ACIAD_RS15310 [ACIAD3383]

49. long chain aldehyde reductase (c16:0)
   hexadecanal + nadh <-> hexadecanol + nad  (cytosol)

50. acyl-coa thiolase (c16:0)
   hexadecanoyl-coa + h2o -> hexadecanoate + CoA  (cytosol)
   Genes: ACIAD_RS01595 [ACIAD0341] or ACIAD_RS14650 [ACIAD3231] or ACIAD_RS04715 [ACIAD1023]

51. acyl coa transferase (c16:0)
   atp + hexadecanoate + CoA -> amp + hexadecanoyl-coa + pyrophosphate  (cytosol)
   Genes: ACIAD_RS08385 [ACIAD1818] or ACIAD_RS01110 [ACIAD0235] or ACIAD_RS07950 [ACIAD1724] or ACIAD_RS09665 [ACIAD2106]

52. generic free fatty acid assembly
   0.056 tetradecanoate + 0.28 hexadecanoate + 0.574 cis-hexadec-7-enoate + 0.09 cis-octadec-9-enoate <-> 0.2556 generic fatty acid chain for free molecules (mass)  (cytosol)

53. generic fatty acid of triacylglycerol assembly
   0.022 tetradecanoate + 0.717 hexadecanoate + 0.052 cis-hexadec-7-enoate + 0.06 octadenoate + 0.149 cis-octadec-9-enoate <-> generic fatty acid chain of triacylglycerol  (cytosol)

54. glutaryl-coa dehydrogenase (producing crotonyl-coa)
   fad + glutaryl-coa -> co2 + crotonyl-coa + fadh2  (cytosol)
   Genes: ACIAD_RS07620 [ACIAD1660]

55. crotonyl-coa hydratase
   crotonyl-coa + h2o <-> 3-hydroxybutyryl-coa  (cytosol)
   Genes: fadB [ACIAD0335] or ACIAD_RS07795 [ACIAD1692] or ACIAD_RS07960 [ACIAD1726] or ACIAD_RS08395 [ACIAD1820] or ACIAD_RS08435 [ACIAD1829] or ACIAD_RS10750 [ACIAD2351] or ACIAD_RS13895 [ACIAD3073] or ACIAD_RS07385 [ACIAD1609] or ACIAD_RS07380 [ACIAD1608] or ACIAD_RS07840 [ACIAD1701]

56. 3-hydroxyacyl-coa dehydrogenase
   3-hydroxybutyryl-coa + nad -> acetoacetyl-coa + nadh  (cytosol)
   Genes: fadB [ACIAD0335] or ACIAD_RS07175 [ACIAD1565] or ACIAD_RS11040 [ACIAD2416]

57. acyl-coa dehydrogenase (c6:0)
   hexanoyl-coa + fad -> trans-hex-2-enoyl-coa + fadh2  (cytosol)
   Genes: ACIAD_RS02080 [ACIAD0452] or ACIAD_RS14785 [ACIAD3262] or ACIAD_RS11520 [ACIAD2537] or ACIAD_RS10420 [ACIAD2277] or ACIAD_RS08685 [ACIAD1886] or ACIAD_RS08400 [ACIAD1821] or ACIAD_RS08390 [ACIAD1819] or ACIAD_RS07835 [ACIAD1700] or ACIAD_RS07800 [ACIAD1693] or ACIAD_RS07375 [ACIAD1607] or ACIAD_RS06525 [ACIAD1413] or ACIAD_RS02840 [ACIAD0623] or ACIAD_RS02845 [ACIAD0624] or ACIAD_RS01980 [ACIAD0428] or ACIAD_RS01975 [ACIAD0427] or ACIAD_RS07945 [ACIAD1723] or ACIAD_RS10200 [ACIAD2226] or ACIAD_RS14455 [ACIAD3191] or ACIAD_RS07180 [ACIAD1566]

58. enoyl-coa hydratase (c6:0)
   trans-hex-2-enoyl-coa + h2o -> 3-hydroxyhexanoyl-coa  (cytosol)
   Genes: ACIAD_RS07795 [ACIAD1692] or ACIAD_RS07960 [ACIAD1726] or ACIAD_RS08395 [ACIAD1820] or ACIAD_RS08435 [ACIAD1829] or ACIAD_RS10750 [ACIAD2351] or ACIAD_RS13895 [ACIAD3073] or ACIAD_RS07385 [ACIAD1609] or fadB [ACIAD0335] or ACIAD_RS07380 [ACIAD1608] or ACIAD_RS07840 [ACIAD1701] or ACIAD_RS07175 [ACIAD1565] or ACIAD_RS11040 [ACIAD2416]

59. hydroxyacyl-coa dehydrogenase (c6:0)
   3-hydroxyhexanoyl-coa + nad -> 3-oxoxyhexanoyl-coa + nadh  (cytosol)
   Genes: fadB [ACIAD0335] or ACIAD_RS07175 [ACIAD1565] or ACIAD_RS11040 [ACIAD2416]

60. acyl-coa thiolase (c6:0)
   hexanoyl-coa + h2o -> hexanoate + CoA  (cytosol)
   Genes: ACIAD_RS01595 [ACIAD0341] or ACIAD_RS14650 [ACIAD3231] or ACIAD_RS04715 [ACIAD1023]

61. acyl coa transferase (c6:0)
   atp + hexanoate + CoA -> amp + hexanoyl-coa + pyrophosphate  (cytosol)
   Genes: ACIAD_RS08385 [ACIAD1818] or ACIAD_RS01110 [ACIAD0235] or ACIAD_RS07950 [ACIAD1724] or ACIAD_RS09665 [ACIAD2106]

62. acyl-coa thiolase (c8:0)
   octanoyl-coa + h2o -> octanoate + CoA  (cytosol)
   Genes: ACIAD_RS01595 [ACIAD0341] or ACIAD_RS14650 [ACIAD3231] or ACIAD_RS04715 [ACIAD1023]

63. acyl-coa dehydrogenase (c8:0)
   octanoyl-coa + fad -> trans-octa-2-enoyl-coa + fadh2  (cytosol)
   Genes: ACIAD_RS02080 [ACIAD0452] or ACIAD_RS14785 [ACIAD3262] or ACIAD_RS11520 [ACIAD2537] or ACIAD_RS10420 [ACIAD2277] or ACIAD_RS08685 [ACIAD1886] or ACIAD_RS08400 [ACIAD1821] or ACIAD_RS08390 [ACIAD1819] or ACIAD_RS07835 [ACIAD1700] or ACIAD_RS07800 [ACIAD1693] or ACIAD_RS07375 [ACIAD1607] or ACIAD_RS06525 [ACIAD1413] or ACIAD_RS02840 [ACIAD0623] or ACIAD_RS02845 [ACIAD0624] or ACIAD_RS01980 [ACIAD0428] or ACIAD_RS01975 [ACIAD0427] or ACIAD_RS07945 [ACIAD1723] or ACIAD_RS10200 [ACIAD2226] or ACIAD_RS14455 [ACIAD3191] or ACIAD_RS07180 [ACIAD1566]

64. enoyl-coa hydratase (c8:0)
   trans-octa-2-enoyl-coa + h2o -> 3-hydroxyoctanoyl-coa  (cytosol)
   Genes: ACIAD_RS07795 [ACIAD1692] or ACIAD_RS07960 [ACIAD1726] or ACIAD_RS08395 [ACIAD1820] or ACIAD_RS08435 [ACIAD1829] or ACIAD_RS10750 [ACIAD2351] or ACIAD_RS13895 [ACIAD3073] or ACIAD_RS07385 [ACIAD1609] or fadB [ACIAD0335] or ACIAD_RS07380 [ACIAD1608] or ACIAD_RS07840 [ACIAD1701] or ACIAD_RS07175 [ACIAD1565] or ACIAD_RS11040 [ACIAD2416]

65. hydroxyacyl-coa dehydrogenase (c8:0)
   3-hydroxyoctanoyl-coa + nad -> 3-oxooctanoyl-coa + nadh  (cytosol)
   Genes: fadB [ACIAD0335] or ACIAD_RS07175 [ACIAD1565] or ACIAD_RS11040 [ACIAD2416]

66. acyl-coa thiolase (c10:0)
   decanoyl-coa + h2o -> decanoate + CoA  (cytosol)
   Genes: ACIAD_RS01595 [ACIAD0341] or ACIAD_RS14650 [ACIAD3231] or ACIAD_RS04715 [ACIAD1023]

67. acyl coa transferase (c10:0)
   atp + decanoate + CoA -> amp + decanoyl-coa + pyrophosphate  (cytosol)
   Genes: ACIAD_RS08385 [ACIAD1818] or ACIAD_RS01110 [ACIAD0235] or ACIAD_RS07950 [ACIAD1724] or ACIAD_RS09665 [ACIAD2106]

68. acyl-coa dehydrogenase (c10:0)
   decanoyl-coa + fad -> trans-dec-2-enoyl-coa + fadh2  (cytosol)
   Genes: ACIAD_RS02080 [ACIAD0452] or ACIAD_RS14785 [ACIAD3262] or ACIAD_RS11520 [ACIAD2537] or ACIAD_RS10420 [ACIAD2277] or ACIAD_RS08685 [ACIAD1886] or ACIAD_RS08400 [ACIAD1821] or ACIAD_RS08390 [ACIAD1819] or ACIAD_RS07835 [ACIAD1700] or ACIAD_RS07800 [ACIAD1693] or ACIAD_RS07375 [ACIAD1607] or ACIAD_RS06525 [ACIAD1413] or ACIAD_RS02840 [ACIAD0623] or ACIAD_RS02845 [ACIAD0624] or ACIAD_RS01980 [ACIAD0428] or ACIAD_RS01975 [ACIAD0427] or ACIAD_RS07945 [ACIAD1723] or ACIAD_RS10200 [ACIAD2226] or ACIAD_RS14455 [ACIAD3191] or ACIAD_RS07180 [ACIAD1566]

69. enoyl-coa hydratase (c10:0)
   trans-dec-2-enoyl-coa + h2o -> 3-hydroxydecanoyl-coa  (cytosol)
   Genes: ACIAD_RS07795 [ACIAD1692] or ACIAD_RS07960 [ACIAD1726] or ACIAD_RS08395 [ACIAD1820] or ACIAD_RS08435 [ACIAD1829] or ACIAD_RS10750 [ACIAD2351] or ACIAD_RS13895 [ACIAD3073] or ACIAD_RS07385 [ACIAD1609] or fadB [ACIAD0335] or ACIAD_RS07380 [ACIAD1608] or ACIAD_RS07840 [ACIAD1701] or ACIAD_RS07175 [ACIAD1565] or ACIAD_RS11040 [ACIAD2416]

70. hydroxyacyl-coa dehydrogenase (c10:0)
   3-hydroxydecanoyl-coa + nad -> 3-oxodecanoyl-coa + nadh  (cytosol)
   Genes: fadB [ACIAD0335] or ACIAD_RS07175 [ACIAD1565] or ACIAD_RS11040 [ACIAD2416]

71. dicarboxylate acyl-coa dehydrogenase (c6:0)
   5-carboxypentanoyl-coa + fad -> fadh2 + trans-2,3-dehydroadipyl-coa  (cytosol)
   Genes: ACIAD_RS07800 [ACIAD1693]

72. acyl-coa dehydrogenase (c12:0)
   dodecanoyl-coa + fad -> trans-dodec-2-enoyl-coa + fadh2  (cytosol)
   Genes: ACIAD_RS02080 [ACIAD0452] or ACIAD_RS14785 [ACIAD3262] or ACIAD_RS11520 [ACIAD2537] or ACIAD_RS10420 [ACIAD2277] or ACIAD_RS08685 [ACIAD1886] or ACIAD_RS08400 [ACIAD1821] or ACIAD_RS08390 [ACIAD1819] or ACIAD_RS07835 [ACIAD1700] or ACIAD_RS07800 [ACIAD1693] or ACIAD_RS07375 [ACIAD1607] or ACIAD_RS06525 [ACIAD1413] or ACIAD_RS02840 [ACIAD0623] or ACIAD_RS02845 [ACIAD0624] or ACIAD_RS01980 [ACIAD0428] or ACIAD_RS01975 [ACIAD0427] or ACIAD_RS07945 [ACIAD1723] or ACIAD_RS10200 [ACIAD2226] or ACIAD_RS14455 [ACIAD3191] or ACIAD_RS07180 [ACIAD1566]

73. enoyl-coa hydratase (c12:0)
   trans-dodec-2-enoyl-coa + h2o -> 3-hydroxydodecanoyl-coa  (cytosol)
   Genes: ACIAD_RS07795 [ACIAD1692] or ACIAD_RS07960 [ACIAD1726] or ACIAD_RS08395 [ACIAD1820] or ACIAD_RS08435 [ACIAD1829] or ACIAD_RS10750 [ACIAD2351] or ACIAD_RS13895 [ACIAD3073] or ACIAD_RS07385 [ACIAD1609] or fadB [ACIAD0335] or ACIAD_RS07380 [ACIAD1608] or ACIAD_RS07840 [ACIAD1701] or ACIAD_RS07175 [ACIAD1565] or ACIAD_RS11040 [ACIAD2416]

74. 3oxoacyl-coa thiolase (c10:0)
   3-hydroxydodecanoyl-coa + nad -> 3-oxododecanoyl-coa + nadh  (cytosol)
   Genes: fadB [ACIAD0335] or ACIAD_RS07175 [ACIAD1565] or ACIAD_RS11040 [ACIAD2416]

75. acyl-coa thiolase (c12:0)
   dodecanoyl-coa + h2o -> dodecanoate + CoA  (cytosol)
   Genes: ACIAD_RS01595 [ACIAD0341] or ACIAD_RS14650 [ACIAD3231] or ACIAD_RS04715 [ACIAD1023]

76. acyl coa transferase (c12:0)
   atp + dodecanoate + CoA -> amp + dodecanoyl-coa + pyrophosphate  (cytosol)
   Genes: ACIAD_RS08385 [ACIAD1818] or ACIAD_RS01110 [ACIAD0235] or ACIAD_RS07950 [ACIAD1724] or ACIAD_RS09665 [ACIAD2106]

77. protocatechualdehyde dehydrogenase
   protocatechualdehyde + nad + h2o <-> protocatechuate + nadh  (cytosol)
   Genes: ACIAD_RS07955 [ACIAD1725]

78. protocatechuate 3,4-dioxygenase
   protocatechuate + o2 -> 3-carboxy-cis,cis-muconate  (cytosol)
   Genes: pcaH [ACIAD1711] and pcaG [ACIAD1712]

79. fatty acyl-coa reductase (c16:1(c7))
   cis-hexadec-7-enoyl-coa + nadph <-> cis-hexadec-7-enal + CoA + nadp  (cytosol)
   Genes: ACIAD_RS15310 [ACIAD3383]

80. long chain aldehyde reductase (c16:1(c7))
   cis-hexadec-7-enal + nadh <-> cis-hexadec-7-enol + nad  (cytosol)

81. acyl-coa thiolase (c16:1(c7))
   cis-hexadec-7-enoyl-coa + h2o -> cis-hexadec-7-enoate + CoA  (cytosol)
   Genes: ACIAD_RS01595 [ACIAD0341] or ACIAD_RS14650 [ACIAD3231] or ACIAD_RS04715 [ACIAD1023]

82. acyl coa transferase (c16:1(c7))
   atp + cis-hexadec-7-enoate + CoA -> amp + cis-hexadec-7-enoyl-coa + pyrophosphate  (cytosol)
   Genes: ACIAD_RS08385 [ACIAD1818] or ACIAD_RS01110 [ACIAD0235] or ACIAD_RS07950 [ACIAD1724] or ACIAD_RS09665 [ACIAD2106]

83. acyl-coa dehydrogenase (c16:1(c7))
   cis-hexadec-7-enoyl-coa + fad -> trans,cis-hexadec-2,7-enoyl-coa + fadh2  (cytosol)
   Genes: ACIAD_RS02080 [ACIAD0452] or ACIAD_RS14785 [ACIAD3262] or ACIAD_RS11520 [ACIAD2537] or ACIAD_RS10420 [ACIAD2277] or ACIAD_RS08685 [ACIAD1886] or ACIAD_RS08400 [ACIAD1821] or ACIAD_RS08390 [ACIAD1819] or ACIAD_RS07835 [ACIAD1700] or ACIAD_RS07800 [ACIAD1693] or ACIAD_RS07375 [ACIAD1607] or ACIAD_RS06525 [ACIAD1413] or ACIAD_RS02840 [ACIAD0623] or ACIAD_RS02845 [ACIAD0624] or ACIAD_RS01980 [ACIAD0428] or ACIAD_RS01975 [ACIAD0427] or ACIAD_RS07945 [ACIAD1723] or ACIAD_RS10200 [ACIAD2226] or ACIAD_RS14455 [ACIAD3191] or ACIAD_RS07180 [ACIAD1566]

84. enoyl-coa hydratase (c16:1(c7))
   trans,cis-hexadec-2,7-enoyl-coa + h2o -> cis-3-hydroxyhexadec-7-enoyl-coa  (cytosol)
   Genes: ACIAD_RS07795 [ACIAD1692] or ACIAD_RS07960 [ACIAD1726] or ACIAD_RS08395 [ACIAD1820] or ACIAD_RS08435 [ACIAD1829] or ACIAD_RS10750 [ACIAD2351] or ACIAD_RS13895 [ACIAD3073] or ACIAD_RS07385 [ACIAD1609] or fadB [ACIAD0335] or ACIAD_RS07380 [ACIAD1608] or ACIAD_RS07840 [ACIAD1701] or ACIAD_RS07175 [ACIAD1565] or ACIAD_RS11040 [ACIAD2416]

85. hydroxyacyl-coa dehydrogenase (c16:1(c7))
   cis-3-hydroxyhexadec-7-enoyl-coa + nad -> cis-3-oxohexadec-7-enoyl-coa + nadh  (cytosol)
   Genes: fadB [ACIAD0335] or ACIAD_RS07175 [ACIAD1565] or ACIAD_RS11040 [ACIAD2416]

86. biotin synthase
   l-cysteine + dethiobiotin <-> biotin + l-alanine  (cytosol)
   Genes: bioB [ACIAD2045]

87. thiazole phosphate synthesis
   atp + l-cysteine + 1-deoxy-d-xylulose 5-phosphate + l-tyrosine <-> 4-hydroxybenzyl alcohol + amp + co2 + l-alanine + pyrophosphate + 4-methyl-5-(beta-hydroxyethyl)thiazole phosphate + h2o  (cytosol)
   Genes: ACIAD_RS06005 [ACIAD1308] and thiS [ACIAD1309] and ACIAD_RS11020 [ACIAD2411] and ACIAD_RS06480 [ACIAD1404]

88. thiamine-phosphate pyrophosphorylase
   4-amino-5-hydroxymethyl-2-methylpyrimidine-pyrophosphate + 4-methyl-5-(beta-hydroxyethyl)thiazole phosphate <-> pyrophosphate + thiamine-phosphate  (cytosol)
   Genes: thiE [ACIAD1200]

89. dttp pyrophosphorylase
   ttp + h2o -> pyrophosphate + dtmp  (cytosol)
   Genes: mazG [ACIAD3065]

90. dtmp nucleotidase
   dtmp + h2o -> phosphate + thymidine  (cytosol)
   Genes: ACIAD_RS00065 [ACIAD0015] or surE [ACIAD1227]

91. (r,r)-butanediol dehydrogenase
   2,3-butanediol + nad <-> acetoin + nadh  (cytosol)
   Genes: ACIAD_RS04705 [ACIAD1021]

92. acetoin dehydrogenase
   acetoin + CoA + nad -> acetaldehyde + acetyl-coa + nadh + h+  (cytosol)
   Genes: (ACIAD_RS04685 [ACIAD1017] and ACIAD_RS04690 [ACIAD1018]) and ACIAD_RS04695 [ACIAD1019] and (lpdA [ACIAD1020] or lpdA [ACIAD2874])

93. dgmp nucleotidase
   dgmp + h2o -> deoxyguanosine + phosphate  (cytosol)
   Genes: ACIAD_RS00065 [ACIAD0015] or surE [ACIAD1227]

94. 4-hydroxybenzylacetate esterase
   4-hydroxybenzylacetate + h2o -> 4-hydroxybenzyl alcohol + acetate  (cytosol)
   Genes: areA [ACIAD1428]

95. salicylacetate esterase
   salicylacetate + h2o -> acetate + salicyl alcohol  (cytosol)
   Genes: areA [ACIAD1428]

96. salicyl alcohol dehydrogenase
   salicyl alcohol + nad <-> nadh + salicylaldehyde  (cytosol)
   Genes: areB [ACIAD1429] or ACIAD_RS07235 [ACIAD1578]

97. 3-dehydroquinate dehydratase
   3-dehydroquinate <-> 3-dehydro-shikimate + h2o  (periplasm)
   Genes: aroD [ACIAD1713]

98. lipid-a-disaccharide synthase
   2,3-bis(3-hydroxymyristoyl)-beta-d-glucosaminyl 1-phosphate + udp-2,3-bis(3-hydroxymyristoyl)glucosamine -> lipid a disaccharide + udp  (cytosol)
   Genes: lpxB [ACIAD2324]

99. generic phospholipid assembly
   0.149 cardiolipin + 0.735 generic l-1-phosphatidyl-ethanolamine + 0.116 generic l-1-phosphatidyl-glycerol <-> 0.8359 generic phospholipid (mass)  (cytosol)

100. succinate dehydrogenase
   succinate + ubiquinone(40) <-> fumarate + ubiquinol(40)  (cytosol)
   Genes: sdhC [ACIAD2882] and sdhD [ACIAD2881] and sdhA [ACIAD2880] and ACIAD_RS12990 [ACIAD2879]

101. dicarboxylate acyl coa transferase (c8:0)
   atp + CoA + suberate -> amp + 7-carboxyheptanoyl-coa + pyrophosphate  (cytosol)
   Genes: ACIAD_RS07810 [ACIAD1695] and ACIAD_RS07815 [ACIAD1696]

102. 4- (phosphohydroxy)-l-threonine dehydrogenase
   nad + phospho-hydroxy-threonine -> 1-amino-propan-2-one-3-phosphate  (cytosol)
   Genes: pdxA [ACIAD3010]

103. 5,10-methylenetetrahydrofolate reductase (fadh)
   5-methyl-thf + nad <-> 5,10-methylene-thf + nadh  (cytosol)
   Genes: metF [ACIAD2283]

104. conversion to ""mass"" metabolite of triacylglycerol
   triacylglycerol <-> 0.8205 triacylglycerol (mass)  (cytosol)

105. dcmp nucleotidase
   dcmp + h2o -> deoxycytidine + phosphate  (cytosol)
   Genes: ACIAD_RS00065 [ACIAD0015] or surE [ACIAD1227]

106. dihydroorotate oxidase
   dihydroorotate + o2 -> h2o2 + orotate  (cytosol)
   Genes: ACIAD_RS06070 [ACIAD1321]

107. rna synthesis reaction
   0.62 atp + 0.299 ctp + 0.222 gtp + 0.259 utp -> 0.4 adp + 0.4 phosphate + pyrophosphate + 0.319 generic rna (mass)  (cytosol)

108. l-aspartate oxidase (producing oxaloacetate)
   l-aspartate + o2 + h2o -> nh4+ + h2o2 + oxaloacetate  (cytosol)
   Genes: nadB [ACIAD2587]

109. dna synthesis reaction
   1.37 atp + 0.298 datp + 0.202 dctp + 0.202 dgtp + 0.298 ttp -> 1.37 adp + 0.3087 generic dna (mass) + 1.37 phosphate + pyrophosphate  (cytosol)

110. utp pyrophosphorylase
   utp + h2o -> pyrophosphate + ump  (cytosol)
   Genes: mazG [ACIAD3065]

111. ump nucleotidase
   ump + h2o -> phosphate + uridine  (cytosol)
   Genes: ACIAD_RS00065 [ACIAD0015] or surE [ACIAD1227]

112. ump kinase
   atp + ump <-> adp + udp  (cytosol)
   Genes: pyrH [ACIAD1372]

113. propionaldoxime aldoxime dehydratase
   propane aldoxime -> propane nitrile + h2o  (cytosol)
   Genes: oxdA [ACIAD1620]

114. propane nitrile hydratase
   propane nitrile + h2o -> propane amide  (cytosol)
   Genes: nthB [ACIAD1615] and nthA [ACIAD1616]

115. propanamide amidase
   propane amide + h2o -> nh4+ + propionate  (cytosol)
   Genes: ACIAD_RS07425 [ACIAD1618]

116. pyruvate dehydrogenase (cytochrome)
   pyruvate + ubiquinone(40) + h2o -> acetate + co2 + ubiquinol(40)  (cytosol)
   Genes: ACIAD_RS15300 [ACIAD3381]

117. proline dehydrogenase
   fad + l-proline -> fadh2 + l-delta1-pyrroline-5-carboxylate  (cytosol)
   Genes: putA [ACIAD1646]

118. 2,5-dioxovalerate dehydrogenase
   2,5-dioxopentanoate + nadp + h2o <-> 2-oxoglutarate + nadph  (cytosol)
   Genes: ACIAD_RS00615 [ACIAD0131]

119. diaminobutyrate-2-oxoglutarate transaminase
   l-glutamate + l-aspartate-semialdehyde <-> 2-oxoglutarate + l-2,4-diaminobutanoate  (cytosol)
   Genes: ACIAD_RS05570 [ACIAD1210]

120. l-2,4-diaminobutyrate decarboxylase
   l-2,4-diaminobutanoate -> co2 + 1,3-diaminopropane  (cytosol)
   Genes: ACIAD_RS05575 [ACIAD1211]